# Microbial metabolism in diverse environments - Thermodesulfobium narugense
KEGG pathway tnr01120
Organism: Thermodesulfobium narugense (Prokaryotes > Bacteria > Thermodesulfobiota > Thermodesulfobium)
Derived from the reference map by orthology, which does not show that the pathway is active here.
Only part of this genome's gene assignments is listed here.
Class: Pathway map

Reductive pentose phosphate cycle (Calvin cycle) (module M00165, complete in this genome)
Step 1: CO2 + D-Ribulose 1,5-bisphosphate <=> 3-Phospho-D-glycerate. D-Ribulose 1,5-bisphosphate + CO2 + H2O <=> 2 3-Phospho-D-glycerate (R00024, EC 4.1.1.39). Catalysed by ribulose-bisphosphate carboxylase large chain: Thena_0423.
Step 2: 3-Phospho-D-glycerate <=> 3-Phospho-D-glyceroyl phosphate. ATP + 3-Phospho-D-glycerate <=> ADP + 3-Phospho-D-glyceroyl phosphate (R01512, EC 2.7.2.3). Catalysed by phosphoglycerate kinase: Thena_0428, Thena_1628.
Step 3: 3-Phospho-D-glyceroyl phosphate <=> D-Glyceraldehyde 3-phosphate. D-Glyceraldehyde 3-phosphate + Orthophosphate + NAD+ <=> 3-Phospho-D-glyceroyl phosphate + NADH + H+ (R01061, EC 1.2.1.12). Catalysed by glyceraldehyde 3-phosphate dehydrogenase (phosphorylating): Thena_0427, Thena_1627.
Step 4: D-Glyceraldehyde 3-phosphate <=> Glycerone phosphate (R01015, EC 5.3.1.1). Catalysed by triosephosphate isomerase (TIM): Thena_1629.
Step 5: D-Glyceraldehyde 3-phosphate + Glycerone phosphate <=> D-Fructose 1,6-bisphosphate. D-Fructose 1,6-bisphosphate <=> Glycerone phosphate + D-Glyceraldehyde 3-phosphate (R01068, EC 4.1.2.13). Catalysed by fructose 1,6-bisphosphate aldolase/phosphatase: Thena_0472; fructose-bisphosphate aldolase, class II: Thena_1182.
Step 6: D-Fructose 1,6-bisphosphate <=> D-Fructose 6-phosphate. D-Fructose 1,6-bisphosphate + H2O <=> D-Fructose 6-phosphate + Orthophosphate (R00762, EC 3.1.3.11). Catalysed by fructose 1,6-bisphosphate aldolase/phosphatase: Thena_0472; fructose-1,6-bisphosphatase I: Thena_0429, Thena_1181.
Step 7: D-Fructose 6-phosphate + D-Glyceraldehyde 3-phosphate <=> D-Erythrose 4-phosphate + D-Xylulose 5-phosphate (R01067, EC 2.2.1.1). Catalysed by transketolase: Thena_0425, Thena_0426, Thena_0769, Thena_0770.
Step 8: D-Erythrose 4-phosphate + Glycerone phosphate <=> Sedoheptulose 1,7-bisphosphate. Sedoheptulose 1,7-bisphosphate <=> Glycerone phosphate + D-Erythrose 4-phosphate (R01829, EC 4.1.2.13). Catalysed by fructose-bisphosphate aldolase, class II: Thena_1182.
Step 9: From the product of step 7: D-Erythrose 4-phosphate + D-Fructose 6-phosphate <=> Sedoheptulose 7-phosphate + D-Glyceraldehyde 3-phosphate. Sedoheptulose 7-phosphate + D-Glyceraldehyde 3-phosphate <=> D-Erythrose 4-phosphate + D-Fructose 6-phosphate (R08575, EC 2.2.1.2). Catalysed by transaldolase: Thena_0422, Thena_1180.
Step 10: From the product of step 8: Sedoheptulose 1,7-bisphosphate <=> Sedoheptulose 7-phosphate. Reaction R01845.
Step 11: Sedoheptulose 7-phosphate + D-Glyceraldehyde 3-phosphate <=> D-Ribose 5-phosphate + D-Xylulose 5-phosphate (R01641, EC 2.2.1.1). Catalysed by transketolase: Thena_0425, Thena_0426, Thena_0769, Thena_0770.
Step 12: D-Ribose 5-phosphate <=> D-Ribulose 5-phosphate (R01056, EC 5.3.1.6). Catalysed by ribose 5-phosphate isomerase B: Thena_0430.
Step 13: From the product of step 11: D-Xylulose 5-phosphate <=> D-Ribulose 5-phosphate. D-Ribulose 5-phosphate <=> D-Xylulose 5-phosphate (R01529, EC 5.1.3.1). Catalysed by ribulose-phosphate 3-epimerase: Thena_0431.
Step 14: D-Ribulose 5-phosphate <=> D-Ribulose 1,5-bisphosphate. ATP + D-Ribulose 5-phosphate <=> ADP + D-Ribulose 1,5-bisphosphate (R01523, EC 2.7.1.19). Catalysed by phosphoribulokinase: Thena_0424.

Reductive citrate cycle (Arnon-Buchanan cycle) (module M00173, partly present)
Step 1: Acetyl-CoA <=> Pyruvate. 2 Reduced ferredoxin + Acetyl-CoA + CO2 + 2 H+ <=> 2 Oxidized ferredoxin + Pyruvate + CoA (R01196, EC 1.2.7.1, 1.2.7.11). Catalysed by pyruvate ferredoxin oxidoreductase alpha subunit: Thena_0494; pyruvate ferredoxin oxidoreductase beta subunit: Thena_0495; pyruvate ferredoxin oxidoreductase delta subunit: Thena_0493; pyruvate ferredoxin oxidoreductase gamma subunit: Thena_0492; 2-oxoglutarate/2-oxoacid ferredoxin oxidoreductase subunit alpha: Thena_0344, Thena_0892, Thena_1091; 2-oxoglutarate/2-oxoacid ferredoxin oxidoreductase subunit beta: Thena_0345, Thena_0893, Thena_1090.
Step 2: Pyruvate <=> Phosphoenolpyruvate. ATP + Pyruvate + Orthophosphate <=> AMP + Phosphoenolpyruvate + Diphosphate (R00206, EC 2.7.9.1). Catalysed by pyruvate, orthophosphate dikinase: Thena_1490.
Step 3: Phosphoenolpyruvate <=> Oxaloacetate. Reaction R00345.
  Alternative to steps 2-3: Pyruvate <=> Oxaloacetate. ATP + Pyruvate + HCO3- <=> ADP + Orthophosphate + Oxaloacetate (R00344, EC 6.4.1.1). Catalysed by pyruvate carboxylase: Thena_1584.
Step 4: Oxaloacetate <=> (S)-Malate. Reaction R00342.
Step 5: (S)-Malate <=> Fumarate. (S)-Malate <=> Fumarate + H2O (R01082, EC 4.2.1.2). Catalysed by fumarate hydratase subunit alpha: Thena_0195; fumarate hydratase subunit beta: Thena_1605.
Step 6: Fumarate <=> Succinate. Quinone + Succinate <=> Hydroquinone + Fumarate (R02164, EC 1.3.5.1). Catalysed by succinate dehydrogenase flavoprotein subunit: Thena_0192; succinate dehydrogenase iron-sulfur subunit: Thena_0193.
Step 7: Succinate <=> Succinyl-CoA. ATP + Succinate + CoA <=> ADP + Orthophosphate + Succinyl-CoA (R00405, EC 6.2.1.5). Catalysed by succinyl-CoA synthetase alpha subunit: Thena_1087; succinyl-CoA synthetase beta subunit: Thena_1088.
Step 8: Succinyl-CoA <=> 2-Oxoglutarate. 2 Reduced ferredoxin + Succinyl-CoA + CO2 + 2 H+ <=> 2 Oxidized ferredoxin + 2-Oxoglutarate + CoA (R01197, EC 1.2.7.11, 1.2.7.3). Catalysed by 2-oxoglutarate/2-oxoacid ferredoxin oxidoreductase subunit alpha: Thena_0344, Thena_0892, Thena_1091; 2-oxoglutarate/2-oxoacid ferredoxin oxidoreductase subunit beta: Thena_0345, Thena_0893, Thena_1090; 2-oxoglutarate ferredoxin oxidoreductase subunit delta: Thena_0343, Thena_1092; 2-oxoglutarate ferredoxin oxidoreductase subunit gamma: Thena_0346, Thena_1089.
Step 9: 2-Oxoglutarate <=> Isocitrate. Isocitrate + NADP+ <=> 2-Oxoglutarate + CO2 + NADPH + H+ (R00267, EC 1.1.1.42). Catalysed by isocitrate dehydrogenase: Thena_1096.
Step 10: Isocitrate <=> cis-Aconitate. Reaction R01900.
Step 11: cis-Aconitate <=> Citrate. Reaction R01325.
Step 12: Citrate <=> (3S)-Citryl-CoA. Reaction R01322.
Step 13: (3S)-Citryl-CoA <=> Oxaloacetate + Acetyl-CoA. Reaction R00354.

Pentose phosphate pathway (Pentose phosphate cycle) (module M00004, partly present)
Step 1: beta-D-Glucose 6-phosphate <=> D-Glucono-1,5-lactone 6-phosphate. Reaction R02736 or R10907.
Step 2: D-Glucono-1,5-lactone 6-phosphate <=> 6-Phospho-D-gluconate. Reaction R02035.
Step 3: 6-Phospho-D-gluconate <=> D-Ribulose 5-phosphate. Reaction R01528 or R10221.
Step 4: D-Ribulose 5-phosphate <=> D-Xylulose 5-phosphate. Reaction R01529 (Thena_0431), as in step 13 of module M00165.
Step 5: From the product of step 3: D-Ribulose 5-phosphate <=> D-Ribose 5-phosphate. Reaction R01056 (Thena_0430), as in step 12 of module M00165.
Step 6: D-Ribose 5-phosphate + D-Xylulose 5-phosphate <=> Sedoheptulose 7-phosphate + D-Glyceraldehyde 3-phosphate. Reaction R01641 (Thena_0425, Thena_0426, Thena_0769, Thena_0770), as in step 11 of module M00165.
Step 7: Sedoheptulose 7-phosphate + D-Glyceraldehyde 3-phosphate <=> D-Erythrose 4-phosphate + D-Fructose 6-phosphate. Reaction R08575 (Thena_0422, Thena_1180), as in step 9 of module M00165.
Step 8: D-Erythrose 4-phosphate + D-Xylulose 5-phosphate <=> D-Fructose 6-phosphate + D-Glyceraldehyde 3-phosphate. Reaction R01067 (Thena_0425, Thena_0426, Thena_0769, Thena_0770), as in step 7 of module M00165.
Step 9: D-Fructose 6-phosphate <=> alpha-D-Glucose 6-phosphate. alpha-D-Glucose 6-phosphate <=> D-Fructose 6-phosphate (R13199, EC 5.3.1.9). Catalysed by glucose/mannose-6-phosphate isomerase: Thena_0759.
Step 10: alpha-D-Glucose 6-phosphate <=> beta-D-Glucose 6-phosphate (R02739, EC 5.3.1.9). Catalysed by glucose/mannose-6-phosphate isomerase: Thena_0759.

Reductive acetyl-CoA pathway (Wood-Ljungdahl pathway) (module M00377, partly present)
Step 1: CO2 <=> CO. CO + H2O + 2 Oxidized ferredoxin <=> CO2 + 2 Reduced ferredoxin + 2 H+ (R07157, EC 1.2.7.4). Catalysed by anaerobic carbon-monoxide dehydrogenase catalytic subunit: Thena_0036.
Step 2: From the substrate of step 1: CO2 <=> Formate. Reaction R00134 or R12754.
Step 3: Formate + Tetrahydrofolate <=> 10-Formyltetrahydrofolate. Tetrahydrofolate + Formate + ATP <=> ADP + Orthophosphate + 10-Formyltetrahydrofolate (R00943, EC 6.3.4.3). Catalysed by formate--tetrahydrofolate ligase: Thena_1011.
Step 4: 10-Formyltetrahydrofolate <=> 5,10-Methenyltetrahydrofolate. 5,10-Methenyltetrahydrofolate + H2O <=> 10-Formyltetrahydrofolate + H+ (R01655, EC 3.5.4.9). Catalysed by methylenetetrahydrofolate dehydrogenase (NADP+) / methenyltetrahydrofolate cyclohydrolase: Thena_0614.
Step 5: 5,10-Methenyltetrahydrofolate <=> 5,10-Methylenetetrahydrofolate. 5,10-Methylenetetrahydrofolate + NADP+ <=> 5,10-Methenyltetrahydrofolate + NADPH (R01220, EC 1.5.1.5). Catalysed by methylenetetrahydrofolate dehydrogenase (NADP+) / methenyltetrahydrofolate cyclohydrolase: Thena_0614.
Step 6: 5,10-Methylenetetrahydrofolate <=> 5-Methyltetrahydrofolate. 5-Methyltetrahydrofolate + NAD+ <=> 5,10-Methylenetetrahydrofolate + NADH + H+ (R07168, EC 1.5.1.54). Catalysed by methylenetetrahydrofolate reductase (NADH): Thena_0357.
Step 7: CO + 5-Methyltetrahydrofolate <=> Tetrahydrofolate + Acetyl-CoA. Reaction R02289 then R08433 or R10243.

Dissimilatory sulfate reduction, sulfate => H2S (module M00596, partly present)
Step 1: Sulfate <=> Adenylyl sulfate. ATP + Sulfate <=> Diphosphate + Adenylyl sulfate (R00529, EC 2.7.7.4). Catalysed by sulfate adenylyltransferase: Thena_1601.
Step 2: Adenylyl sulfate <=> Sulfite. AMP + Sulfite + FAD <=> Adenylyl sulfate + FADH2 (R08553, EC 1.8.99.2). Catalysed by adenylylsulfate reductase, subunit A: Thena_1598; adenylylsulfate reductase, subunit B: Thena_1599.
Step 3: Sulfite <=> Protein-trisulfide. Protein-trisulfide + NAD+ + 3 H2O <=> Protein dithiol + Sulfite + NADH + H+ (R00861, EC 1.8.1.22). Catalysed by dissimilatory sulfite reductase alpha subunit: Thena_1367; dissimilatory sulfite reductase beta subunit: Thena_1366.
Step 4: Protein-trisulfide <=> Hydrogen sulfide. Hydrogen sulfide + Protein dithiol + 2 p-Benzoquinone <=> Protein-trisulfide + 2 Hydroquinone (R13227, EC 1.8.5.10). Catalysed by [DsrC]-trisulfide reductase subunit M: Thena_1370; [DsrC]-trisulfide reductase subunit K: Thena_1369.

Dissimilatory nitrate reduction, nitrate => ammonia (module M00530, partly present)
Step 1: Nitrate <=> Nitrite. Nitrite + Acceptor + H2O <=> Nitrate + Reduced acceptor (R00798, EC 1.7.99.-). Catalysed by nitrate reductase / nitrite oxidoreductase, alpha subunit: Thena_0093; nitrate reductase / nitrite oxidoreductase, beta subunit: Thena_0094; nitrate reductase gamma subunit: Thena_0097. Alternatively: Nitrate + Hydroquinone <=> Nitrite + Quinone + H2O (R09497, EC 1.7.5.1). Catalysed by nitrate reductase / nitrite oxidoreductase, alpha subunit: Thena_0093; nitrate reductase / nitrite oxidoreductase, beta subunit: Thena_0094; nitrate reductase gamma subunit: Thena_0097.
Step 2: Nitrite <=> Ammonia. Reaction R00787 or R05712.

Further reactions
  Acetyl-CoA <=> Malonyl-CoA. ATP + Acetyl-CoA + HCO3- <=> ADP + Orthophosphate + Malonyl-CoA (R00742, EC 6.4.1.2). Catalysed by acetyl-CoA carboxylase, biotin carboxylase subunit: Thena_0118; acetyl-CoA carboxylase carboxyl transferase subunit alpha: Thena_1354; acetyl-CoA carboxylase carboxyl transferase subunit beta: Thena_1355.
  Succinate semialdehyde <=> 4-Hydroxybutanoic acid. 4-Hydroxybutanoic acid + NADP+ <=> Succinate semialdehyde + H+ + NADPH (R09281, EC 1.1.1.-). Catalysed by glyoxylate/succinic semialdehyde reductase: Thena_1060.
  2-Hydroxymuconate <=> gamma-Oxalocrotonate (R03966, EC 5.3.2.6). Catalysed by 4-oxalocrotonate tautomerase: Thena_1282.
  2-Hydroxy-5-methyl-cis,cis-muconate <=> 2-Oxo-5-methyl-cis-muconate (R05389, EC 5.3.2.6). Catalysed by 4-oxalocrotonate tautomerase: Thena_1282.
  Isocitrate <=> Oxalosuccinate. Isocitrate + NADP+ <=> Oxalosuccinate + NADPH + H+ (R01899, EC 1.1.1.42). Catalysed by isocitrate dehydrogenase: Thena_1096.
  Oxalosuccinate <=> 2-Oxoglutarate. Oxalosuccinate <=> 2-Oxoglutarate + CO2 (R00268, EC 1.1.1.42). Catalysed by isocitrate dehydrogenase: Thena_1096.
  2-Oxoglutarate <=> L-Glutamate. L-Glutamate + NADP+ + H2O <=> 2-Oxoglutarate + Ammonia + NADPH + H+ (R00248, EC 1.4.1.13, 1.4.1.3). Catalysed by glutamate dehydrogenase (NAD(P)+): Thena_1025; glutamate synthase (NADPH) large chain: Thena_0114; glutamate synthase (NADPH) small chain: Thena_0115.
  5-Aminopentanoate <=> 5-Oxopentanoate. 5-Aminopentanoate + 2-Oxoglutarate <=> 5-Oxopentanoate + L-Glutamate (R02274, EC 2.6.1.48). Catalysed by 4-aminobutyrate aminotransferase / (S)-3-amino-2-methylpropionate transaminase / 5-aminovalerate transaminase: Thena_0159.
  Glycine <=> L-Serine. 5,10-Methylenetetrahydrofolate + Glycine + H2O <=> Tetrahydrofolate + L-Serine (R00945, EC 2.1.2.1). Catalysed by glycine hydroxymethyltransferase: Thena_0354.
  L-Serine <=> Hydroxypyruvate. L-Serine + Glyoxylate <=> Hydroxypyruvate + Glycine (R00588, EC 2.6.1.45). Catalysed by alanine-glyoxylate transaminase / serine-glyoxylate transaminase / serine-pyruvate transaminase: Thena_0262.
  Hydroxypyruvate <=> D-Glycerate. D-Glycerate + NAD+ <=> Hydroxypyruvate + NADH + H+ (R01388, EC 1.1.1.26). Catalysed by glyoxylate reductase: Thena_0929.
  D-Glycerate <=> 2-Phospho-D-glycerate. D-Glycerate + ATP <=> 2-Phospho-D-glycerate + ADP (R08572, EC 2.7.1.165). Catalysed by glycerate 2-kinase: Thena_0347.
  2-Phospho-D-glycerate <=> Phosphoenolpyruvate. 2-Phospho-D-glycerate <=> Phosphoenolpyruvate + H2O (R00658, EC 4.2.1.11). Catalysed by enolase 1/2/3: Thena_1275.
  Phenylacetic acid <=> Phenylacetyl-CoA. ATP + Phenylacetic acid + CoA <=> AMP + Diphosphate + Phenylacetyl-CoA (R02539, EC 6.2.1.30). Catalysed by phenylacetate-CoA ligase: Thena_1451, Thena_1455, Thena_1603.
  Coenzyme M 7-mercaptoheptanoylthreonine-phosphate heterodisulfide <=> Coenzyme B + Coenzyme M. Coenzyme B + Coenzyme M + 2 Oxidized ferredoxin <=> Coenzyme M 7-mercaptoheptanoylthreonine-phosphate heterodisulfide + 2 Reduced ferredoxin + 2 H+ (R11931, EC 1.8.7.3). Catalysed by heterodisulfide reductase subunit A2: Thena_0464, Thena_0465, Thena_1333; heterodisulfide reductase subunit B2: Thena_1330; heterodisulfide reductase subunit C2: Thena_0462, Thena_1331.
  Coenzyme M 7-mercaptoheptanoylthreonine-phosphate heterodisulfide <=> Coenzyme B + Coenzyme M. Coenzyme B + Coenzyme M + 2 Coenzyme F420 + 2 Reduced ferredoxin + 2 H+ <=> Coenzyme M 7-mercaptoheptanoylthreonine-phosphate heterodisulfide + 2 Reduced coenzyme F420 + 2 Oxidized ferredoxin (R11928, EC 1.8.98.4). Catalysed by heterodisulfide reductase subunit A2: Thena_0464, Thena_0465, Thena_1333; heterodisulfide reductase subunit B2: Thena_1330; heterodisulfide reductase subunit C2: Thena_0462, Thena_1331.
  Coenzyme M 7-mercaptoheptanoylthreonine-phosphate heterodisulfide <=> Coenzyme B + Coenzyme M. Coenzyme B + Coenzyme M + 2 Reduced ferredoxin + 2 H+ <=> Coenzyme M 7-mercaptoheptanoylthreonine-phosphate heterodisulfide + 2 Oxidized ferredoxin + 2 Hydrogen (R11943, EC 1.8.98.5). Catalysed by heterodisulfide reductase subunit A2: Thena_0464, Thena_0465, Thena_1333; heterodisulfide reductase subunit B2: Thena_1330; heterodisulfide reductase subunit C2: Thena_0462, Thena_1331; F420-non-reducing hydrogenase large subunit: Thena_1327; F420-non-reducing hydrogenase iron-sulfur subunit: Thena_0466, Thena_1329; F420-non-reducing hydrogenase small subunit: Thena_1328.
  Coenzyme M 7-mercaptoheptanoylthreonine-phosphate heterodisulfide <=> Coenzyme B + Coenzyme M. Coenzyme B + Coenzyme M + 2 Reduced ferredoxin + 2 CO2 + 2 H+ <=> Coenzyme M 7-mercaptoheptanoylthreonine-phosphate heterodisulfide + 2 Oxidized ferredoxin + 2 Formate (R11944, EC 1.8.98.6). Catalysed by heterodisulfide reductase subunit A2: Thena_0464, Thena_0465, Thena_1333; heterodisulfide reductase subunit B2: Thena_1330; heterodisulfide reductase subunit C2: Thena_0462, Thena_1331; F420-non-reducing hydrogenase iron-sulfur subunit: Thena_0466, Thena_1329.
  Acetate <=> Acetyl-CoA. ATP + Acetate + CoA <=> AMP + Diphosphate + Acetyl-CoA (R00235, EC 6.2.1.1). Catalysed by acetyl-CoA synthetase: Thena_0108, Thena_1015, Thena_1256, Thena_1637.
  D-Glyceraldehyde <=> D-Glycerate. D-Glyceraldehyde + H2O + Oxidized ferredoxin <=> D-Glycerate + H+ + Reduced ferredoxin (R08571, EC 1.2.7.5). Catalysed by aldehyde:ferredoxin oxidoreductase: Thena_0949, Thena_1055, Thena_1703.
  L-Aspartate <=> 4-Phospho-L-aspartate. ATP + L-Aspartate <=> ADP + 4-Phospho-L-aspartate (R00480, EC 2.7.2.4). Catalysed by aspartate kinase: Thena_0229.
  4-Phospho-L-aspartate <=> L-Aspartate 4-semialdehyde. L-Aspartate 4-semialdehyde + Orthophosphate + NADP+ <=> 4-Phospho-L-aspartate + NADPH + H+ (R02291, EC 1.2.1.11). Catalysed by aspartate-semialdehyde dehydrogenase: Thena_0646.
  Oxaloacetate <=> Phosphoenolpyruvate. ATP + Oxaloacetate <=> ADP + Phosphoenolpyruvate + CO2 (R00341, EC 4.1.1.49). Catalysed by phosphoenolpyruvate carboxykinase (ATP): Thena_0476.
  Adenylyl sulfate <=> 3'-Phosphoadenylyl sulfate. ATP + Adenylyl sulfate <=> ADP + 3'-Phosphoadenylyl sulfate (R00509, EC 2.7.1.25). Catalysed by adenylylsulfate kinase: Thena_0164.
  Thiosulfate <=> Tetrathionate. 2 Thiosulfate + Decylubiquinone <=> Tetrathionate + Decylubiquinol (R07177, EC 1.8.5.2). Catalysed by thiosulfate dehydrogenase (quinone): Thena_0092.
  Acetaldehyde <=> Acetate. Acetaldehyde + NAD+ + H2O <=> Acetate + NADH + H+ (R00710, EC 1.2.1.3). Catalysed by aldehyde dehydrogenase (NAD+): Thena_0877.
  Acetate <=> Acetyl-CoA. ATP + Acetate + CoA <=> ADP + Acetyl-CoA + Orthophosphate (R00229, EC 6.2.1.13). Catalysed by acetate---CoA ligase (ADP-forming): Thena_0341, Thena_1426.
  Glycolate <=> Glyoxylate. Glycolate + NADP+ <=> Glyoxylate + NADPH + H+ (R00465, EC 1.1.1.79). Catalysed by glyoxylate/succinic semialdehyde reductase: Thena_1060.
  Glycolate <=> Glyoxylate. Glycolate + Oxygen <=> Glyoxylate + Hydrogen peroxide (R00475, EC 1.1.3.15). Catalysed by glycolate dehydrogenase FAD-linked subunit: Thena_0050, Thena_0857, Thena_1427, Thena_1429; glycolate dehydrogenase iron-sulfur subunit: Thena_1428.
  Glycolate <=> Glyoxylate. Glycolate + Acceptor <=> Glyoxylate + Reduced acceptor (R00476, EC 1.1.99.14). Catalysed by glycolate dehydrogenase FAD-linked subunit: Thena_0050, Thena_0857, Thena_1427, Thena_1429; glycolate dehydrogenase iron-sulfur subunit: Thena_1428.
  Glycolate <=> Glyoxylate. Glycolate + NAD+ <=> Glyoxylate + NADH + H+ (R00717, EC 1.1.1.26). Catalysed by glyoxylate reductase: Thena_0929.
  Pyruvate <=> Phosphoenolpyruvate. ATP + Pyruvate <=> ADP + Phosphoenolpyruvate (R00200, EC 2.7.1.40). Catalysed by pyruvate kinase: Thena_1219.
  Pyruvate <=> Acetyl-CoA. Pyruvate + CoA + NAD+ <=> Acetyl-CoA + CO2 + NADH + H+ (R00209, EC 1.2.1.104). Catalysed by dihydrolipoyl dehydrogenase: Thena_1146.
  L-Glutamate <=> L-Glutamine. 2 L-Glutamate + NADP+ <=> L-Glutamine + 2-Oxoglutarate + NADPH + H+ (R00114, EC 1.4.1.13). Catalysed by glutamate synthase (NADPH) large chain: Thena_0114; glutamate synthase (NADPH) small chain: Thena_0115.
  L-Glutamate <=> 2-Oxoglutarate. L-Glutamate + NAD+ + H2O <=> 2-Oxoglutarate + Ammonia + NADH + H+ (R00243, EC 1.4.1.3). Catalysed by glutamate dehydrogenase (NAD(P)+): Thena_1025.
  2-Oxoglutarate <=> Succinyl-CoA. 2-Oxoglutarate + CoA + NAD+ <=> Succinyl-CoA + CO2 + NADH + H+ (R08549, EC 1.2.1.105). Catalysed by dihydrolipoyl dehydrogenase: Thena_1146.
  4-Aminobutanoate <=> Succinate semialdehyde. 4-Aminobutanoate + 2-Oxoglutarate <=> Succinate semialdehyde + L-Glutamate (R01648, EC 2.6.1.19). Catalysed by 4-aminobutyrate aminotransferase / (S)-3-amino-2-methylpropionate transaminase / 5-aminovalerate transaminase: Thena_0159.
  L-Glutamyl-tRNA(Glu) <=> (S)-4-Amino-5-oxopentanoate. L-Glutamyl-tRNA(Glu) + NADPH + H+ <=> (S)-4-Amino-5-oxopentanoate + tRNA(Glu) + NADP+ (R04109, EC 1.2.1.70). Catalysed by glutamyl-tRNA reductase: Thena_0973.
  (S)-4-Amino-5-oxopentanoate <=> 5-Aminolevulinate. 5-Aminolevulinate <=> (S)-4-Amino-5-oxopentanoate (R02272, EC 5.4.3.8). Catalysed by glutamate-1-semialdehyde 2,1-aminomutase: Thena_1418.
  5-Aminolevulinate <=> Porphobilinogen. 2 5-Aminolevulinate <=> Porphobilinogen + 2 H2O (R00036, EC 4.2.1.24). Catalysed by porphobilinogen synthase: Thena_1215.
  Porphobilinogen <=> Hydroxymethylbilane. 4 Porphobilinogen + H2O <=> Hydroxymethylbilane + 4 Ammonia (R00084, EC 2.5.1.61). Catalysed by hydroxymethylbilane synthase: Thena_0971.
  Hydroxymethylbilane <=> Uroporphyrinogen III. Hydroxymethylbilane <=> Uroporphyrinogen III + H2O (R03165, EC 4.2.1.75). Catalysed by uroporphyrinogen III methyltransferase / synthase: Thena_1475.
  Uroporphyrinogen III <=> Precorrin 2. 2 S-Adenosyl-L-methionine + Uroporphyrinogen III <=> 2 S-Adenosyl-L-homocysteine + Precorrin 2 (R03194, EC 2.1.1.107). Catalysed by uroporphyrinogen III methyltransferase / synthase: Thena_1475.
  3-Phospho-D-glycerate <=> 3-Phosphonooxypyruvate. 3-Phospho-D-glycerate + NAD+ <=> 3-Phosphonooxypyruvate + NADH + H+ (R01513, EC 1.1.1.95). Catalysed by D-3-phosphoglycerate dehydrogenase / 2-oxoglutarate reductase: Thena_0536.
  D-Glyceraldehyde 3-phosphate <=> 3-Phospho-D-glycerate. D-Glyceraldehyde 3-phosphate + NADP+ + H2O <=> 3-Phospho-D-glycerate + NADPH + H+ (R01058, EC 1.2.1.9). Catalysed by glyceraldehyde-3-phosphate dehydrogenase (NADP+): Thena_0875.
  D-Ribose 5-phosphate <=> 5-Phospho-alpha-D-ribose 1-diphosphate. ATP + D-Ribose 5-phosphate <=> AMP + 5-Phospho-alpha-D-ribose 1-diphosphate (R01049, EC 2.7.6.1). Catalysed by ribose-phosphate pyrophosphokinase: Thena_0244.
  L-Serine <=> O-Acetyl-L-serine. L-Serine + Acetyl-CoA <=> O-Acetyl-L-serine + CoA (R00586, EC 2.3.1.30). Catalysed by serine O-acetyltransferase: Thena_0735.
  Hydrogen sulfide + O-Acetyl-L-serine <=> Acetate + L-Cysteine. O-Acetyl-L-serine + Hydrogen sulfide <=> L-Cysteine + Acetate (R00897, EC 2.5.1.47). Catalysed by cysteine synthase: Thena_1420.
  L-Serine <=> 5,10-Methylenetetrahydromethanopterin. L-Serine + 5,6,7,8-Tetrahydromethanopterin <=> 5,10-Methylenetetrahydromethanopterin + Glycine + H2O (R09099, EC 2.1.2.1). Catalysed by glycine hydroxymethyltransferase: Thena_0354.
  2-Phospho-D-glycerate <=> 3-Phospho-D-glycerate (R01518, EC 5.4.2.12). Catalysed by 2,3-bisphosphoglycerate-independent phosphoglycerate mutase: Thena_1630; 2,3-bisphosphoglycerate-independent phosphoglycerate mutase: Thena_0227.
  alpha-D-Glucose 6-phosphate <=> beta-D-Fructose 6-phosphate (R02740, EC 5.3.1.9). Catalysed by glucose/mannose-6-phosphate isomerase: Thena_0759.
  4-Hydroxybenzoate <=> Phenol. 4-Hydroxybenzoate <=> Phenol + CO2 (R01238, EC 4.1.1.61). Catalysed by flavin prenyltransferase: Thena_1476.
  Formate <=> CO2. Formate + NAD+ <=> H+ + CO2 + NADH (R00519, EC 1.17.1.9). Catalysed by formate dehydrogenase major subunit: Thena_1140, Thena_1144, Thena_1145; formate dehydrogenase iron-sulfur subunit: Thena_1139, Thena_1143; formate dehydrogenase subunit gamma: Thena_1142, Thena_1517.
  (2R,3S)-2,3-Dimethylmalate <=> Pyruvate. (2R,3S)-2,3-Dimethylmalate <=> Propanoate + Pyruvate (R01355, EC 4.1.3.32). Catalysed by 2,3-dimethylmalate lyase: Thena_1095.
  L-Aspartate 4-semialdehyde <=> (2S,4S)-4-Hydroxy-2,3,4,5-tetrahydrodipicolinate. L-Aspartate 4-semialdehyde + Pyruvate <=> (2S,4S)-4-Hydroxy-2,3,4,5-tetrahydrodipicolinate + H2O (R10147, EC 4.3.3.7). Catalysed by 4-hydroxy-tetrahydrodipicolinate synthase: Thena_0647.
  Ammonia <=> L-Glutamine. ATP + L-Glutamate + Ammonia <=> ADP + Orthophosphate + L-Glutamine (R00253, EC 6.3.1.2). Catalysed by glutamine synthetase: Thena_0790.
  Allantoate <=> (S)-Ureidoglycine. Allantoate + H2O <=> (S)-Ureidoglycine + Ammonia + CO2 (R02423, EC 3.5.3.9). Catalysed by allantoate deiminase: Thena_1623.
  Acrylic acid <=> Acrylamide. Acrylic acid + Ammonia <=> Acrylamide + H2O (R05551, EC 3.5.1.4). Catalysed by amidase: Thena_0861.
  3'-Phosphoadenylyl sulfate <=> Adenylyl sulfate. 3'-Phosphoadenylyl sulfate + H2O <=> Adenylyl sulfate + Orthophosphate (R00508, EC 3.1.3.7). Catalysed by bifunctional oligoribonuclease and PAP phosphatase NrnA: Thena_0610.
  Hydrogen sulfide <=> Polysulfide. n Hydrogen sulfide + n Quinone <=> Polysulfide + n Hydroquinone (R10152, EC 1.8.5.4). Catalysed by sulfide:quinone oxidoreductase: Thena_1117.
  Thiosulfate <=> Hydrogen sulfide. Thiosulfate + Menaquinol <=> Sulfite + Hydrogen sulfide + Menaquinone (R10149, EC 1.8.5.5). Catalysed by thiosulfate reductase / polysulfide reductase chain A: Thena_1758.
  D-Glucose 1-phosphate <=> UDP-glucose. UTP + D-Glucose 1-phosphate <=> Diphosphate + UDP-glucose (R00289, EC 2.7.7.9). Catalysed by UTP--glucose-1-phosphate uridylyltransferase: Thena_1191.
  Trithionate <=> HSO3-. Trithionate + HO- + NAD+ + 2 H2O <=> 3 HSO3- + NADH + H+ (R00295, EC 1.8.1.22). Catalysed by dissimilatory sulfite reductase alpha subunit: Thena_1367; dissimilatory sulfite reductase beta subunit: Thena_1366.
  Ethanol <=> Acetaldehyde. Ethanol + NAD+ <=> Acetaldehyde + NADH + H+ (R00754, EC 1.1.1.1). Catalysed by alcohol dehydrogenase, propanol-preferring: Thena_0865.
  D-Fructose 1-phosphate <=> Glycerone phosphate. D-Fructose 1-phosphate <=> Glycerone phosphate + D-Glyceraldehyde (R02568, EC 4.1.2.13). Catalysed by fructose 1,6-bisphosphate aldolase/phosphatase: Thena_0472; fructose-bisphosphate aldolase, class II: Thena_1182.
  beta-D-Glucose <=> beta-D-Glucose 6-phosphate. ATP + beta-D-Glucose <=> ADP + beta-D-Glucose 6-phosphate (R01600, EC 2.7.1.2). Catalysed by glucokinase: Thena_1402.
  alpha-D-Glucose <=> alpha-D-Glucose 6-phosphate. ATP + alpha-D-Glucose <=> ADP + alpha-D-Glucose 6-phosphate (R01786, EC 2.7.1.2). Catalysed by glucokinase: Thena_1402.
  Benzoyl phosphate <=> Benzoate. Benzoyl phosphate + H2O <=> Benzoate + Orthophosphate (R01421, EC 3.6.1.7). Catalysed by acylphosphatase: Thena_1807.
  L-Homoserine <=> O-Phospho-L-homoserine. ATP + L-Homoserine <=> ADP + O-Phospho-L-homoserine (R01771, EC 2.7.1.39). Catalysed by homoserine kinase: Thena_0228.
  O-Phospho-L-homoserine <=> L-Threonine. O-Phospho-L-homoserine + H2O <=> L-Threonine + Orthophosphate (R01466, EC 4.2.3.1). Catalysed by threonine synthase: Thena_0907.
  L-Homoserine <=> L-Aspartate 4-semialdehyde. L-Homoserine + NAD+ <=> L-Aspartate 4-semialdehyde + NADH + H+ (R01773, EC 1.1.1.3). Catalysed by homoserine dehydrogenase: Thena_0999.
  L-Homoserine <=> L-Aspartate 4-semialdehyde. L-Homoserine + NADP+ <=> L-Aspartate 4-semialdehyde + NADPH + H+ (R01775, EC 1.1.1.3). Catalysed by homoserine dehydrogenase: Thena_0999.
  N-Succinyl-LL-2,6-diaminoheptanedioate <=> LL-2,6-Diaminoheptanedioate. N-Succinyl-LL-2,6-diaminoheptanedioate + H2O <=> Succinate + LL-2,6-Diaminoheptanedioate (R02734, EC 3.5.1.18). Catalysed by succinyl-diaminopimelate desuccinylase: Thena_1024.
  LL-2,6-Diaminoheptanedioate <=> meso-2,6-Diaminoheptanedioate (R02735, EC 5.1.1.7). Catalysed by diaminopimelate epimerase: Thena_1201.
  meso-2,6-Diaminoheptanedioate <=> L-Lysine. meso-2,6-Diaminoheptanedioate <=> L-Lysine + CO2 (R00451, EC 4.1.1.20). Catalysed by diaminopimelate decarboxylase: Thena_0148.
  D-Allose 6-phosphate <=> D-Allulose 6-phosphate (R09030, EC 5.3.1.6). Catalysed by ribose 5-phosphate isomerase B: Thena_0430.
  2,3,4,5-Tetrahydrodipicolinate <=> (2S,4S)-4-Hydroxy-2,3,4,5-tetrahydrodipicolinate. 2,3,4,5-Tetrahydrodipicolinate + NAD+ + H2O <=> (2S,4S)-4-Hydroxy-2,3,4,5-tetrahydrodipicolinate + NADH + H+ (R04198, EC 1.17.1.8). Catalysed by 4-hydroxy-tetrahydrodipicolinate reductase: Thena_1486.
  2,3,4,5-Tetrahydrodipicolinate <=> (2S,4S)-4-Hydroxy-2,3,4,5-tetrahydrodipicolinate. 2,3,4,5-Tetrahydrodipicolinate + NADP+ + H2O <=> (2S,4S)-4-Hydroxy-2,3,4,5-tetrahydrodipicolinate + NADPH + H+ (R04199, EC 1.17.1.8). Catalysed by 4-hydroxy-tetrahydrodipicolinate reductase: Thena_1486.
  N-Succinyl-LL-2,6-diaminoheptanedioate <=> N-Succinyl-2-L-amino-6-oxoheptanedioate. N-Succinyl-LL-2,6-diaminoheptanedioate + 2-Oxoglutarate <=> N-Succinyl-2-L-amino-6-oxoheptanedioate + L-Glutamate (R04475, EC 2.6.1.17). Catalysed by acetylornithine/N-succinyldiaminopimelate aminotransferase: Thena_1083.
  Chloroacetaldehyde <=> Chloroacetic acid. Chloroacetaldehyde + NAD+ + H2O <=> Chloroacetic acid + NADH + H+ (R05286, EC 1.2.1.3). Catalysed by aldehyde dehydrogenase (NAD+): Thena_0877.
  trans-3-Chloro-2-propene-1-ol <=> trans-3-Chloroallyl aldehyde. trans-3-Chloro-2-propene-1-ol + NAD+ <=> trans-3-Chloroallyl aldehyde + NADH + H+ (R05233, EC 1.1.1.1). Catalysed by alcohol dehydrogenase, propanol-preferring: Thena_0865.
  trans-3-Chloroallyl aldehyde <=> trans-3-Chloroacrylic acid. trans-3-Chloroallyl aldehyde + H2O <=> trans-3-Chloroacrylic acid + 2 H+ (R05237, EC 1.2.1.3). Catalysed by aldehyde dehydrogenase (NAD+): Thena_0877.
  cis-3-Chloro-2-propene-1-ol <=> cis-3-Chloroallyl aldehyde. cis-3-Chloro-2-propene-1-ol + NAD+ <=> cis-3-Chloroallyl aldehyde + NADH + H+ (R05234, EC 1.1.1.1). Catalysed by alcohol dehydrogenase, propanol-preferring: Thena_0865.
  cis-3-Chloroallyl aldehyde <=> cis-3-Chloroacrylic acid. cis-3-Chloroallyl aldehyde + H2O <=> cis-3-Chloroacrylic acid + 2 H+ (R05238, EC 1.2.1.3). Catalysed by aldehyde dehydrogenase (NAD+): Thena_0877.
  1-Hydroxymethylnaphthalene <=> 1-Naphthaldehyde. 1-Hydroxymethylnaphthalene + NAD+ <=> 1-Naphthaldehyde + NADH + H+ (R06917, EC 1.1.1.1). Catalysed by alcohol dehydrogenase, propanol-preferring: Thena_0865.
  (2-Naphthyl)methanol <=> 2-Naphthaldehyde. (2-Naphthyl)methanol + NAD+ <=> 2-Naphthaldehyde + NADH + H+ (R06927, EC 1.1.1.1). Catalysed by alcohol dehydrogenase, propanol-preferring: Thena_0865.
  2-Phenylacetamide <=> Phenylacetic acid. 2-Phenylacetamide + H2O <=> Phenylacetic acid + Ammonia (R02540, EC 3.5.1.4). Catalysed by amidase: Thena_0861.
  Benzamide <=> Benzoate. Benzamide + H2O <=> Benzoate + Ammonia (R05590, EC 3.5.1.4). Catalysed by amidase: Thena_0861.
  2,4-Diamino-6-nitrotoluene <=> 2,4-Diamino-6-hydroxylaminotoluene (R08034, EC 1.12.99.6, 1.2.7.1, 1.2.7.4). Catalysed by pyruvate ferredoxin oxidoreductase alpha subunit: Thena_0494; pyruvate ferredoxin oxidoreductase beta subunit: Thena_0495; pyruvate ferredoxin oxidoreductase delta subunit: Thena_0493; pyruvate ferredoxin oxidoreductase gamma subunit: Thena_0492; anaerobic carbon-monoxide dehydrogenase catalytic subunit: Thena_0036; hydrogenase small subunit: Thena_0336.
  2,4-Diamino-6-hydroxylaminotoluene <=> 2,4,6-Triaminotoluene (R08035, EC 1.8.1.22). Catalysed by dissimilatory sulfite reductase alpha subunit: Thena_1367; dissimilatory sulfite reductase beta subunit: Thena_1366.

Modules complete in this genome
  Pentose phosphate pathway, non-oxidative phase, fructose-6P => ribose-5P (M00007)
  Reductive pentose phosphate cycle (Calvin cycle) (M00165)
